A KEGG organism pathway
Organism: Papaver somniferum (opium poppy) (Eukaryotes > Plants > Eudicots > Poppy family) (part 6 of 7)
Derived from the reference map by orthology, which does not show that the pathway is active here.

Further reactions:
* sn-Glycerol 3-phosphate <=> 1-Acyl-sn-glycerol 3-phosphate. sn-Glycerol 3-phosphate + Acyl-CoA <=> 1-Acyl-sn-glycerol 3-phosphate + CoA (R00851, EC 2.3.1.15). Catalysed by glycerol-3-phosphate O-acyltransferase 3/4: 113287854, 113304352; glycerol-3-phosphate acyltransferase: 113274706, 113293095, 113300700, 113304272, 113313710, 113313917, 113314170, 113317639, 113328218, 113331137, 113333285, 113334502, 113338245, 113346945, 113349380, 113353496, 113357982.
* sn-Glycerol 3-phosphate <=> 2-Acyl-sn-glycerol 3-phosphate. sn-Glycerol 3-phosphate + Acyl-CoA <=> 2-Acyl-sn-glycerol 3-phosphate + CoA (R06872, EC 2.3.1.198). Catalysed by glycerol-3-phosphate acyltransferase: 113274706, 113293095, 113300700, 113304272, 113313710, 113313917, 113314170, 113317639, 113328218, 113331137, 113333285, 113334502, 113338245, 113346945, 113349380, 113353496, 113357982.
* D-Ribulose 5-phosphate <=> D-Xylulose 5-phosphate (R01529, EC 5.1.3.1). Catalysed by ribulose-phosphate 3-epimerase: 113276590, 113281495, 113300388, 113318794, 113359657.
* 4-Hydroxy-3-polyprenylbenzoate <=> 3,4-Dihydroxy-5-polyprenylbenzoate. 4-Hydroxy-3-polyprenylbenzoate + 2 Reduced [2Fe-2S] ferredoxin + Oxygen + 2 H+ <=> 3,4-Dihydroxy-5-polyprenylbenzoate + 2 Oxidized [2Fe-2S] ferredoxin + H2O (R08770, EC 1.14.15.45). Catalysed by 4-hydroxy-3-polyprenylbenzoate 5-hydroxylase / 2-methoxy-6-polyprenylphenol 4-hydroxylase: 113283055, 113296811.
* 3,4-Dihydroxy-5-polyprenylbenzoate <=> 3-Methoxy-4-hydroxy-5-polyprenylbenzoate. 3,4-Dihydroxy-5-polyprenylbenzoate + S-Adenosyl-L-methionine <=> 3-Methoxy-4-hydroxy-5-polyprenylbenzoate + S-Adenosyl-L-homocysteine (R08771, EC 2.1.1.114). Catalysed by polyprenyldihydroxybenzoate methyltransferase / 3-demethylubiquinol 3-O-methyltransferase: 113287462, 113309652.
* 3-Methoxy-4-hydroxy-5-polyprenylbenzoate <=> 2-Polyprenyl-6-methoxyphenol. 3-Methoxy-4-hydroxy-5-polyprenylbenzoate <=> 2-Polyprenyl-6-methoxyphenol + CO2 (R08772, EC 4.1.1.130). Catalysed by 4-hydroxy-3-methoxy-5-polyprenylbenzoate decarboxylase: 113276028, 113281575, 113317125.
* 2-Polyprenyl-6-methoxyphenol <=> 2-Polyprenyl-6-methoxy-1,4-benzoquinone. 2-Polyprenyl-6-methoxyphenol + Oxygen <=> 2-Polyprenyl-6-methoxy-1,4-benzoquinone + H2O (R08773, EC 1.14.13.-). Catalysed by 4-hydroxy-3-polyprenylbenzoate 5-hydroxylase / 2-methoxy-6-polyprenylphenol 4-hydroxylase: 113283055, 113296811.
* 2-Polyprenyl-6-methoxy-1,4-benzoquinone <=> 2-Polyprenyl-3-methyl-6-methoxy-1,4-benzoquinone. 2-Polyprenyl-6-methoxy-1,4-benzoquinone + S-Adenosyl-L-methionine <=> 2-Polyprenyl-3-methyl-6-methoxy-1,4-benzoquinone + S-Adenosyl-L-homocysteine (R08774). Catalysed by 2-methoxy-6-polyprenyl-1,4-benzoquinol methylase: 113283031, 113287066.
* 2-Polyprenyl-3-methyl-5-hydroxy-6-methoxy-1,4-benzoquinone <=> Ubiquinone. 2-Polyprenyl-3-methyl-5-hydroxy-6-methoxy-1,4-benzoquinone + S-Adenosyl-L-methionine <=> Ubiquinone + S-Adenosyl-L-homocysteine (R08781, EC 2.1.1.64). Catalysed by polyprenyldihydroxybenzoate methyltransferase / 3-demethylubiquinol 3-O-methyltransferase: 113287462, 113309652.
* (R)-Reticuline <=> Laudanine. (R)-Reticuline + S-Adenosyl-L-methionine <=> Laudanine + S-Adenosyl-L-homocysteine (R08788, EC 2.1.1.291). Catalysed by (R,S)-reticuline 7-O-methyltransferase: 113338827.
* Morphine <=> Codeine. Codeine + 2-Oxoglutarate + Oxygen <=> Morphine + Formaldehyde + Succinate + CO2 (R09402, EC 1.14.11.32). Catalysed by codeine 3-O-demethylase: 113311621, 113311630, 113311635.
* Codeine <=> Codeinone. Codeine + NADP+ <=> Codeinone + NADPH + H+ (R05124, EC 1.1.1.247). Catalysed by codeinone reductase: 113293958, 113294469, 113328200, 113328201.
* Codeinone <=> Neopinone (R05125, EC 5.3.3.24). Catalysed by neopinone isomerase: 113320582, 113323967, 113325420.
* Neopinone <=> Thebaine. Thebaine + 2-Oxoglutarate + Oxygen <=> Neopinone + Formaldehyde + Succinate + CO2 (R05126, EC 1.14.11.31). Catalysed by thebaine 6-O-demethylase: 113272570, 113347785, 113347786, 113347787, 113347789, 113347790.
* D-Fructose 6-phosphate <=> D-Fructose 1,6-bisphosphate. ATP + D-Fructose 6-phosphate <=> ADP + D-Fructose 1,6-bisphosphate (R00756, EC 2.7.1.11). Catalysed by 6-phosphofructokinase 1: 113275949, 113277430, 113281634, 113296054, 113298009, 113317098, 113319627, 113348075, 113349294.
* D-Fructose 1,6-bisphosphate <=> Glycerone phosphate + D-Glyceraldehyde 3-phosphate (R01068, EC 4.1.2.13). Catalysed by fructose-bisphosphate aldolase, class I: 113309123, 113321482, 113321923, 113322499, 113337564, 113348425, 113348940, 113349801, 113357679.
* D-Glyceraldehyde 3-phosphate <=> Glycerone phosphate (R01015, EC 5.3.1.1). Catalysed by triosephosphate isomerase (TIM): 113288868, 113290301, 113312211, 113315762, 113322391.
* D-Glyceraldehyde 3-phosphate <=> 3-Phospho-D-glyceroyl phosphate. D-Glyceraldehyde 3-phosphate + Orthophosphate + NAD+ <=> 3-Phospho-D-glyceroyl phosphate + NADH + H+ (R01061, EC 1.2.1.12). Catalysed by glyceraldehyde 3-phosphate dehydrogenase (phosphorylating): 113276531, 113281052, 113287315, 113295260, 113298191, 113302631.
* D-Glyceraldehyde 3-phosphate + D-Fructose 6-phosphate <=> D-Erythrose 4-phosphate + D-Xylulose 5-phosphate. D-Fructose 6-phosphate + D-Glyceraldehyde 3-phosphate <=> D-Erythrose 4-phosphate + D-Xylulose 5-phosphate (R01067, EC 2.2.1.1). Catalysed by transketolase: 113275213, 113304940, 113311944.
* D-Glyceraldehyde 3-phosphate + Sedoheptulose 7-phosphate <=> D-Xylulose 5-phosphate + D-Ribose 5-phosphate. Sedoheptulose 7-phosphate + D-Glyceraldehyde 3-phosphate <=> D-Ribose 5-phosphate + D-Xylulose 5-phosphate (R01641, EC 2.2.1.1). Catalysed by transketolase: 113275213, 113304940, 113311944.
* D-Ribose 5-phosphate <=> 5-Phospho-alpha-D-ribose 1-diphosphate. ATP + D-Ribose 5-phosphate <=> AMP + 5-Phospho-alpha-D-ribose 1-diphosphate (R01049, EC 2.7.6.1). Catalysed by ribose-phosphate pyrophosphokinase: 113313416, 113319101, 113321441, 113322171, 113329996.
* D-Ribose 5-phosphate <=> D-Ribulose 5-phosphate (R01056, EC 5.3.1.6). Catalysed by ribose 5-phosphate isomerase A: 113296478, 113299021, 113318036, 113318968, 113326586, 113331456, 113339826, 113350557, 113351206, 113353465, 113354115, 113358424.
* D-Glyceraldehyde 3-phosphate + Sedoheptulose 7-phosphate <=> D-Erythrose 4-phosphate + D-Fructose 6-phosphate. Sedoheptulose 7-phosphate + D-Glyceraldehyde 3-phosphate <=> D-Erythrose 4-phosphate + D-Fructose 6-phosphate (R08575, EC 2.2.1.2). Catalysed by transaldolase: 113271400, 113281331, 113284313, 113355491.
* D-Fructose 6-phosphate <=> D-Fructose 1,6-bisphosphate. D-Fructose 1,6-bisphosphate + H2O <=> D-Fructose 6-phosphate + Orthophosphate (R00762, EC 3.1.3.11). Catalysed by fructose-1,6-bisphosphatase I: 113296146, 113311230, 113314464, 113328404, 113335444, 113337238, 113344678, 113344717, 113347255, 113349712, 113357594, 113360846.
* D-Fructose 6-phosphate <=> D-Fructose 1,6-bisphosphate. Diphosphate + D-Fructose 6-phosphate <=> Orthophosphate + D-Fructose 1,6-bisphosphate (R00764, EC 2.7.1.90). Catalysed by diphosphate-dependent phosphofructokinase: 113283572, 113288005, 113303619, 113353220, 113354442, 113356759.
* 2-Oxoadipate <=> Glutaryl-CoA. 2-Oxoadipate + CoA + NAD+ <=> Glutaryl-CoA + CO2 + NADH + H+ (R01933, EC 1.2.1.-). Catalysed by dihydrolipoyl dehydrogenase: 113333129, 113334818, 113347002, 113358155; 2-oxoglutarate dehydrogenase E2 component (dihydrolipoamide succinyltransferase): 113287983, 113303802, 113333314, 113347365.
* L-2-Aminoadipate 6-semialdehyde <=> N6-(L-1,3-Dicarboxypropyl)-L-lysine. N6-(L-1,3-Dicarboxypropyl)-L-lysine + NAD+ + H2O <=> L-Glutamate + L-2-Aminoadipate 6-semialdehyde + NADH + H+ (R02313, EC 1.5.1.9). Catalysed by alpha-aminoadipic semialdehyde synthase: 113326588, 113339287, 113339302.
* N6-(L-1,3-Dicarboxypropyl)-L-lysine <=> L-Lysine. N6-(L-1,3-Dicarboxypropyl)-L-lysine + NADP+ + H2O <=> L-Lysine + 2-Oxoglutarate + NADPH + H+ (R00716, EC 1.5.1.8). Catalysed by alpha-aminoadipic semialdehyde synthase: 113326588, 113339287, 113339302.
* L-2-Aminoadipate <=> L-2-Aminoadipate 6-semialdehyde. L-2-Aminoadipate 6-semialdehyde + NAD+ + H2O <=> L-2-Aminoadipate + NADH + H+ (R03102, EC 1.2.1.31). Catalysed by aldehyde dehydrogenase family 7 member A1: 113328159, 113337233.
* L-2-Aminoadipate <=> L-2-Aminoadipate 6-semialdehyde. L-2-Aminoadipate 6-semialdehyde + NADP+ + H2O <=> L-2-Aminoadipate + NADPH + H+ (R03103, EC 1.2.1.31). Catalysed by aldehyde dehydrogenase family 7 member A1: 113328159, 113337233.
* Indole <=> L-Tryptophan. L-Serine + Indole <=> L-Tryptophan + H2O (R00674, EC 4.2.1.20). Catalysed by tryptophan synthase alpha chain: 113278123, 113318688, 113342470, 113350029, 113353083, 113360269; tryptophan synthase beta chain: 113318420, 113348705; tryptophan synthase beta chain: 113273926, 113281933, 113284019, 113336746.
* S-Adenosyl-L-methionine <=> S-Adenosylmethioninamine. S-Adenosyl-L-methionine + H+ <=> S-Adenosylmethioninamine + CO2 (R00178, EC 4.1.1.50). Catalysed by S-adenosylmethionine decarboxylase: 113278436, 113297823, 113298490, 113301438, 113302993, 113336739, 113357310, 113360988.
* Gibberellin A9 <=> Gibberellin A51. Gibberellin A9 + 2-Oxoglutarate + Oxygen <=> Gibberellin A51 + Succinate + CO2 (R06337, EC 1.14.11.13). Catalysed by gibberellin 2beta-dioxygenase: 113275296, 113282561, 113285745, 113286813, 113313641, 113332959, 113335843, 113352979.
* Gibberellin A51 <=> Gibberellin A51-catabolite (R06343, EC 1.14.11.13). Catalysed by gibberellin 2beta-dioxygenase: 113275296, 113282561, 113285745, 113286813, 113313641, 113332959, 113335843, 113352979.
* L-Arginine <=> Urea + L-Ornithine. L-Arginine + H2O <=> L-Ornithine + Urea (R00551, EC 3.5.3.1). Catalysed by arginase: 113275235, 113305926.
* L-Arginine <=> Agmatine. L-Arginine <=> Agmatine + CO2 (R00566, EC 4.1.1.19). Catalysed by arginine decarboxylase: 113349781, 113357666.
* Agmatine <=> N-Carbamoylputrescine. Agmatine + H2O <=> N-Carbamoylputrescine + Ammonia (R01416, EC 3.5.3.12). Catalysed by agmatine deiminase: 113275696, 113281914.
* Isocitrate <=> 2-Oxoglutarate. Isocitrate + NAD+ <=> 2-Oxoglutarate + CO2 + NADH + H+ (R00709, EC 1.1.1.41). Catalysed by isocitrate dehydrogenase (NAD+): 113289580, 113298350, 113309715, 113321846, 113336906, 113346798, 113356994.
* Isocitrate <=> Oxalosuccinate. Isocitrate + NADP+ <=> Oxalosuccinate + NADPH + H+ (R01899, EC 1.1.1.42). Catalysed by isocitrate dehydrogenase: 113289856, 113300069, 113309939, 113318220.
* Oxalosuccinate <=> 2-Oxoglutarate. Oxalosuccinate <=> 2-Oxoglutarate + CO2 (R00268, EC 1.1.1.42). Catalysed by isocitrate dehydrogenase: 113289856, 113300069, 113309939, 113318220.
* (S)-Malate <=> Fumarate. (S)-Malate <=> Fumarate + H2O (R01082, EC 4.2.1.2). Catalysed by fumarate hydratase, class II: 113333675, 113342235.
* D-Glucose 1-phosphate <=> ADP-glucose. ADP-glucose + H2O <=> AMP + D-Glucose 1-phosphate (R00951, EC 3.6.1.21). Catalysed by ADP-sugar diphosphatase: 113274972, 113274974, 113304531.
* D-Glucose 1-phosphate <=> alpha-D-Glucose 6-phosphate (R00959, EC 5.4.2.2). Catalysed by phosphoglucomutase: 113275010, 113275578, 113282039, 113304587.
* alpha-D-Glucose 6-phosphate <=> beta-D-Glucose 6-phosphate (R02739, EC 5.1.3.15, 5.3.1.9). Catalysed by glucose-6-phosphate 1-epimerase: 113276188, 113282310, 113299284, 113322767, 113335468, 113340195, 113347220, 113358553; glucose-6-phosphate isomerase: 113283590, 113289242, 113294277, 113356781.
* beta-D-Glucose 6-phosphate <=> D-Glucono-1,5-lactone 6-phosphate. beta-D-Glucose 6-phosphate + NADP+ <=> D-Glucono-1,5-lactone 6-phosphate + NADPH + H+ (R02736, EC 1.1.1.363, 1.1.1.49). Catalysed by glucose-6-phosphate 1-dehydrogenase: 113271695, 113276556, 113278784, 113281005, 113281557, 113302640, 113304626, 113358055.
* D-Glucono-1,5-lactone 6-phosphate <=> 6-Phospho-D-gluconate. D-Glucono-1,5-lactone 6-phosphate + H2O <=> 6-Phospho-D-gluconate (R02035, EC 3.1.1.31). Catalysed by 6-phosphogluconolactonase: 113271757, 113280906, 113280919, 113348275, 113349083.
* 6-Phospho-D-gluconate <=> D-Ribulose 5-phosphate. 6-Phospho-D-gluconate + NADP+ <=> D-Ribulose 5-phosphate + CO2 + NADPH + H+ (R01528, EC 1.1.1.44). Catalysed by 6-phosphogluconate dehydrogenase: 113275707, 113281904, 113294600, 113328170.
* 6-Phospho-D-gluconate <=> D-Ribulose 5-phosphate. 6-Phospho-D-gluconate + NAD+ <=> D-Ribulose 5-phosphate + CO2 + NADH + H+ (R10221, EC 1.1.1.343). Catalysed by 6-phosphogluconate dehydrogenase: 113275707, 113281904, 113294600, 113328170.
* beta-D-Glucose 6-phosphate <=> D-Glucono-1,5-lactone 6-phosphate. beta-D-Glucose 6-phosphate + NAD+ <=> D-Glucono-1,5-lactone 6-phosphate + NADH + H+ (R10907, EC 1.1.1.363). Catalysed by glucose-6-phosphate 1-dehydrogenase: 113271695, 113276556, 113278784, 113281005, 113281557, 113302640, 113304626, 113358055.
* alpha-D-Glucose 6-phosphate <=> beta-D-Fructose 6-phosphate (R02740, EC 5.3.1.9). Catalysed by glucose-6-phosphate isomerase: 113283590, 113289242, 113294277, 113356781.
* alpha-D-Glucose 6-phosphate <=> D-Fructose 6-phosphate (R13199, EC 5.3.1.9). Catalysed by glucose-6-phosphate isomerase: 113283590, 113289242, 113294277, 113356781.
* D-Glucose 1-phosphate <=> D-Glucose 6-phosphate (R08639, EC 5.4.2.2). Catalysed by phosphoglucomutase: 113275010, 113275578, 113282039, 113304587.
* D-Glucose 6-phosphate <=> D-Glucose. ATP + D-Glucose <=> ADP + D-Glucose 6-phosphate (R00299, EC 2.7.1.1). Catalysed by hexokinase: 113292582, 113292618, 113294240, 113296344, 113300536, 113300650, 113311489, 113311495, 113313409, 113314971, 113315094, 113317926, 113320105, 113320442, 113320791, 113323508, 113330345, 113330669, 113332766, 113348122, 113349248, 113353130, 113357138, 113361573.
* D-Gluconic acid <=> 6-Phospho-D-gluconate. ATP + D-Gluconic acid <=> ADP + 6-Phospho-D-gluconate (R01737, EC 2.7.1.12). Catalysed by gluconokinase: 113275654, 113322598, 113345929.
* D-Glucose 6-phosphate <=> D-Fructose 6-phosphate (R00771, EC 5.3.1.9). Catalysed by glucose-6-phosphate isomerase: 113283590, 113289242, 113294277, 113356781.
* D-Glucose 6-phosphate <=> 1D-myo-Inositol 3-phosphate (R07324, EC 5.5.1.4). Catalysed by myo-inositol-1-phosphate synthase: 113286901, 113325837.
* 1D-myo-Inositol 3-phosphate <=> myo-Inositol. 1D-myo-Inositol 3-phosphate + H2O <=> myo-Inositol + Orthophosphate (R01187, EC 3.1.3.25). Catalysed by myo-inositol-1(or 4)-monophosphatase: 113313256, 113323507; inositol-phosphate phosphatase / L-galactose 1-phosphate phosphatase: 113288098, 113302809; inositol-phosphate phosphatase / L-galactose 1-phosphate phosphatase / histidinol-phosphatase: 113308035.
* 1D-myo-Inositol 3-phosphate <=> myo-Inositol. ATP + myo-Inositol <=> ADP + 1D-myo-Inositol 3-phosphate (R07279, EC 2.7.1.64). Catalysed by 1D-myo-inositol 3-kinase: 113313935, 113338218.
* Starch <=> D-Glucose 1-phosphate. Starch + Orthophosphate <=> Amylose + D-Glucose 1-phosphate (R02111, EC 2.4.1.1). Catalysed by glycogen phosphorylase: 113300201, 113310131, 113321628, 113343126; 4-alpha-glucanotransferase: 113282420, 113287008, 113309751, 113321324.
* Starch <=> Maltose + Dextrin. Starch <=> Dextrin + Maltose (R02112, EC 3.2.1.1, 3.2.1.2). Catalysed by alpha-amylase: 113276014, 113281589, 113289058, 113289505, 113291569, 113291743, 113297724, 113297731, 113317217, 113331405; beta-amylase: 113274554, 113274555, 113287824, 113297308, 113297537, 113301704, 113302613, 113302616, 113304250, 113304291, 113319053.
* Maltodextrin <=> Maltose. Maltodextrin + H2O <=> Maltose (R11262, EC 3.2.1.1, 3.2.1.2). Catalysed by alpha-amylase: 113276014, 113281589, 113289058, 113289505, 113291569, 113291743, 113297724, 113297731, 113317217, 113331405; beta-amylase: 113274554, 113274555, 113287824, 113297308, 113297537, 113301704, 113302613, 113302616, 113304250, 113304291, 113319053.
* alpha,alpha-Trehalose <=> D-Glucose. alpha,alpha-Trehalose + H2O <=> 2 D-Glucose (R00010, EC 3.2.1.28). Catalysed by alpha,alpha-trehalase: 113358407.
* Naringenin <=> Eriodictyol. Naringenin + [Reduced NADPH---hemoprotein reductase] + Oxygen <=> Eriodictyol + [Oxidized NADPH---hemoprotein reductase] + H2O (R02442, EC 1.14.14.82). Catalysed by flavonoid 3'-monooxygenase: 113275817, 113314103, 113323649.
* Eriodictyol <=> Taxifolin. Eriodictyol + 2-Oxoglutarate + Oxygen <=> Taxifolin + Succinate + CO2 (R03640, EC 1.14.11.9). Catalysed by naringenin 3-dioxygenase: 113288864, 113290254.
* Taxifolin <=> Quercetin. Taxifolin + 2-Oxoglutarate + Oxygen <=> Quercetin + Succinate + CO2 + H2O (R02160, EC 1.14.20.6). Catalysed by flavonol synthase: 113346311, 113346474, 113346476, 113356202, 113356203, 113361278.
* Isoquercitrin <=> Rutin. Isoquercitrin + UDP-L-rhamnose <=> Rutin + UDP (R04900, EC 2.4.1.159). Catalysed by flavonol-3-O-glucoside L-rhamnosyltransferase: 113279697, 113296668, 113300584.
* Isoquercitrin <=> Quercetin 3-O-beta-D-glucosyl-(1->2)-beta-D-glucoside. Isoquercitrin + UDP-glucose <=> Quercetin 3-O-beta-D-glucosyl-(1->2)-beta-D-glucoside + UDP (R06812, EC 2.4.1.239). Catalysed by flavonol-3-O-glucoside/galactoside glucosyltransferase: 113288957, 113290796, 113291038, 113291047, 113295445, 113326650, 113334032, 113335794, 113339713.
* Dihydromyricetin <=> Myricetin. Dihydromyricetin + 2-Oxoglutarate + Oxygen <=> Myricetin + Succinate + CO2 + H2O (R06539, EC 1.14.20.6). Catalysed by flavonol synthase: 113346311, 113346474, 113346476, 113356202, 113356203, 113361278.
* Pentahydroxyflavanone <=> Dihydromyricetin. Pentahydroxyflavanone + 2-Oxoglutarate + Oxygen <=> Dihydromyricetin + Succinate + CO2 (R05039, EC 1.14.11.9). Catalysed by naringenin 3-dioxygenase: 113288864, 113290254.
* Apigenin <=> Luteolin. Apigenin + [Reduced NADPH---hemoprotein reductase] + Oxygen <=> Luteolin + [Oxidized NADPH---hemoprotein reductase] + H2O (R06537, EC 1.14.14.82). Catalysed by flavonoid 3'-monooxygenase: 113275817, 113314103, 113323649.
* O-Succinyl-L-homoserine <=> Succinate + L-Cystathionine. O-Succinyl-L-homoserine + L-Cysteine <=> L-Cystathionine + Succinate (R03260, EC 2.5.1.48). Catalysed by cystathionine gamma-synthase: 113300382, 113318095.
* Succinate <=> Succinyl-CoA. GTP + Succinate + CoA <=> GDP + Orthophosphate + Succinyl-CoA (R00432, EC 6.2.1.4). Catalysed by succinyl-CoA synthetase alpha subunit: 113299574, 113303401; succinyl-CoA synthetase beta subunit: 113318419, 113349865.
* Succinate <=> Succinyl-CoA. ITP + Succinate + CoA <=> IDP + Orthophosphate + Succinyl-CoA (R00727, EC 6.2.1.4). Catalysed by succinyl-CoA synthetase alpha subunit: 113299574, 113303401; succinyl-CoA synthetase beta subunit: 113318419, 113349865.
* Succinate <=> Fumarate. Quinone + Succinate <=> Hydroquinone + Fumarate (R02164, EC 1.3.5.1). Catalysed by succinate dehydrogenase (ubiquinone) flavoprotein subunit: 113289231, 113289232, 113293787, 113293805; succinate dehydrogenase (ubiquinone) iron-sulfur subunit: 113276107, 113290431, 113327576, 113335886.
* O-Phospho-L-homoserine <=> L-Cystathionine. O-Phospho-L-homoserine + L-Cysteine <=> L-Cystathionine + Orthophosphate (R13363, EC 2.5.1.160). Catalysed by plant cystathionine gamma-synthase: 113300382, 113318095.
* L-Threonine <=> Glycine. L-Threonine <=> Glycine + Acetaldehyde (R00751, EC 4.1.2.48). Catalysed by threonine aldolase: 113318260, 113349918.
* L-Threonine <=> 2-Oxobutanoate. L-Threonine <=> 2-Oxobutanoate + Ammonia (R00996, EC 4.3.1.19). Catalysed by threonine dehydratase: 113298749, 113309864, 113310303, 113338803.
* Abscisate <=> 8'-Hydroxyabscisate. Abscisate + [Reduced NADPH---hemoprotein reductase] + Oxygen <=> 8'-Hydroxyabscisate + [Oxidized NADPH---hemoprotein reductase] + H2O (R07202, EC 1.14.14.137). Catalysed by (+)-abscisic acid 8'-hydroxylase: 113289510, 113292705, 113297768, 113302842, 113314237, 113344559, 113352916, 113356837.
* dTDP-L-rhamnose <=> dTDP-4-oxo-6-deoxy-D-glucose. dTDP-L-rhamnose + NADP+ <=> dTDP-4-oxo-6-deoxy-D-glucose + NADPH + H+ (R08935, EC 1.1.1.-). Catalysed by 3,5-epimerase/4-reductase: 113274818, 113304323.
* (6E)-8-Hydroxygeraniol <=> (6E)-8-Oxogeranial. (6E)-8-Hydroxygeraniol + 2 NADP+ <=> (6E)-8-Oxogeranial + 2 NADPH + 2 H+ (R08499, EC 1.1.1.324). Catalysed by 8-hydroxygeraniol dehydrogenase: 113286661, 113310981.
* Geranyl diphosphate <=> all-trans-Nonaprenyl diphosphate. Geranyl diphosphate + 7 Isopentenyl diphosphate <=> all-trans-Nonaprenyl diphosphate + 7 Diphosphate (R09250, EC 2.5.1.84). Catalysed by all-trans-nonaprenyl-diphosphate synthase: 113287425, 113295653.
* delta-Carotene <=> epsilon-Carotene (R07840, EC 5.5.1.18). Catalysed by lycopene epsilon-cyclase: 113294804, 113318755.
* beta-Carotene <=> 9-cis-beta-Carotene (R10282, EC 5.2.1.14). Catalysed by beta-carotene isomerase: 113337669, 113342414, 113347192, 113347194, 113350778.
* 9-cis-beta-Carotene <=> 9-cis-10'-Apo-beta-carotenal. 9-cis-beta-Carotene + Oxygen <=> 9-cis-10'-Apo-beta-carotenal + beta-Ionone (R10557, EC 1.13.11.68). Catalysed by 9-cis-beta-carotene 9',10'-cleaving dioxygenase: 113274160, 113304701.
* 9-cis-10'-Apo-beta-carotenal <=> Carlactone. 9-cis-10'-Apo-beta-carotenal + 2 Oxygen <=> Carlactone + (2E,4E,6E)-7-Hydroxy-4-methylhepta-2,4,6-trienal (R10558, EC 1.13.11.69). Catalysed by carlactone synthase / all-trans-10'-apo-beta-carotenal 13,14-cleaving dioxygenase: 113353973.
* Links Echinenone and 3'-Hydroxyechinenone. Echinenone + 2 Reduced ferredoxin + H+ + Oxygen <=> 3'-Hydroxyechinenone + 2 Oxidized ferredoxin + H2O (R07561, EC 1.14.15.24). Catalysed by beta-carotene 3-hydroxylase: 113274613, 113304779.
* Links 3'-Hydroxyechinenone and Adonixanthin. 3'-Hydroxyechinenone + 2 Reduced ferredoxin + H+ + Oxygen <=> Adonixanthin + 2 Oxidized ferredoxin + H2O (R07569, EC 1.14.15.24). Catalysed by beta-carotene 3-hydroxylase: 113274613, 113304779.
* Echinenone <=> 3-Hydroxyechinenone. Echinenone + 2 Reduced ferredoxin + H+ + Oxygen <=> 3-Hydroxyechinenone + 2 Oxidized ferredoxin + H2O (R07562, EC 1.14.15.24). Catalysed by beta-carotene 3-hydroxylase: 113274613, 113304779.
* 3-Hydroxyechinenone <=> Adonixanthin. 3-Hydroxyechinenone + 2 Reduced ferredoxin + H+ + Oxygen <=> Adonixanthin + 2 Oxidized ferredoxin + H2O (R07570, EC 1.14.15.24). Catalysed by beta-carotene 3-hydroxylase: 113274613, 113304779.
* Violaxanthin <=> Capsorubin (R07320, EC 5.3.99.8). Catalysed by capsanthin/capsorubin synthase: 113309304, 113338828.
* Antheraxanthin <=> Capsanthin (R07321, EC 5.3.99.8). Catalysed by capsanthin/capsorubin synthase: 113309304, 113338828.
* Dihydrokaempferol <=> Taxifolin. Dihydrokaempferol + [Reduced NADPH---hemoprotein reductase] + Oxygen <=> Taxifolin + [Oxidized NADPH---hemoprotein reductase] + H2O (R03124, EC 1.14.14.82). Catalysed by flavonoid 3'-monooxygenase: 113275817, 113314103, 113323649.
* Dihydrokaempferol <=> Kaempferol. Dihydrokaempferol + 2-Oxoglutarate + Oxygen <=> Kaempferol + Succinate + CO2 + H2O (R03126, EC 1.14.20.6). Catalysed by flavonol synthase: 113346311, 113346474, 113346476, 113356202, 113356203, 113361278.
* Kaempferol <=> Quercetin. Kaempferol + [Reduced NADPH---hemoprotein reductase] + Oxygen <=> Quercetin + [Oxidized NADPH---hemoprotein reductase] + H2O (R06538, EC 1.14.14.82). Catalysed by flavonoid 3'-monooxygenase: 113275817, 113314103, 113323649.
* Kaempferol 3-O-glucoside <=> Kaempferol 3-O-beta-D-glucosyl-(1->2)-beta-D-glucoside. Kaempferol 3-O-glucoside + UDP-glucose <=> Kaempferol 3-O-beta-D-glucosyl-(1->2)-beta-D-glucoside + UDP (R06804, EC 2.4.1.239). Catalysed by flavonol-3-O-glucoside/galactoside glucosyltransferase: 113288957, 113290796, 113291038, 113291047, 113295445, 113326650, 113334032, 113335794, 113339713.
* Kaempferol 3-O-glucoside <=> Kaempferol-3-O-rutinoside. Kaempferol 3-O-glucoside + UDP-L-rhamnose <=> Kaempferol-3-O-rutinoside + UDP (R12046, EC 2.4.1.159). Catalysed by flavonol-3-O-glucoside L-rhamnosyltransferase: 113279697, 113296668, 113300584.
* Kaempferol-3-O-galactoside <=> Kaempferol 3-O-beta-D-glucosylgalactoside. Kaempferol-3-O-galactoside + UDP-glucose <=> Kaempferol 3-O-beta-D-glucosylgalactoside + UDP (R08128, EC 2.4.1.-). Catalysed by flavonol-3-O-glucoside/galactoside glucosyltransferase: 113288957, 113290796, 113291038, 113291047, 113295445, 113326650, 113334032, 113335794, 113339713.
* cis-3,4-Leucopelargonidin <=> Dihydrokaempferol. cis-3,4-Leucopelargonidin + 2-Oxoglutarate + Oxygen <=> Dihydrokaempferol + Succinate + CO2 + H2O (R06540, EC 1.14.20.4). Catalysed by anthocyanidin synthase: 113275014, 113304591.
* cis-3,4-Leucopelargonidin <=> Afzelechin. cis-3,4-Leucopelargonidin + NADPH + H+ <=> Afzelechin + NADP+ + H2O (R06615, EC 1.17.1.3). Catalysed by leucoanthocyanidin reductase: 113273916, 113277573.
* Pelargonidin <=> Pelargonidin 3-O-glucoside. Pelargonidin + UDP-glucose <=> Pelargonidin 3-O-glucoside + UDP (R06534, EC 2.4.1.115). Catalysed by anthocyanidin 3-O-glucosyltransferase: 113272402, 113272403, 113272404, 113279548, 113279549, 113282609, 113299339, 113358582.
* Fe-coproporphyrin III <=> Coproporphyrin III. Fe-coproporphyrin III + 2 H+ <=> Coproporphyrin III + Fe2+ (R11329, EC 4.99.1.9). Catalysed by protoporphyrin/coproporphyrin ferrochelatase: 113284340, 113311629, 113347963, 113349397, 113355505.
* Aminofructose 6-phosphate <=> Iminoerythrose 4-phosphate. Aminofructose 6-phosphate + D-Ribose 5-phosphate <=> Iminoerythrose 4-phosphate + Sedoheptulose 7-phosphate (R06590, EC 2.2.1.1). Catalysed by transketolase: 113275213, 113304940, 113311944.
* Cadaverine <=> 5-Aminopentanal. Cadaverine + H2O + Oxygen <=> 5-Aminopentanal + Ammonia + Hydrogen peroxide (R06740, EC 1.4.3.21). Catalysed by primary-amine oxidase: 113275136, 113275220, 113275222, 113276172, 113282356, 113296430, 113304618, 113305321, 113305398, 113317514, 113335942, 113340990, 113344052, 113346310, 113347115, 113350725.
* AMP <=> ADP. ADP + H2O <=> AMP + Orthophosphate (R00122, EC 3.6.1.5). Catalysed by apyrase: 113272711, 113281677, 113320151; apyrase: 113289759, 113330582, 113357165.
* AMP <=> ADP. ATP + AMP <=> 2 ADP (R00127, EC 2.7.4.3). Catalysed by adenylate kinase: 113276567, 113276584, 113277389, 113281488, 113282690, 113283366, 113307960, 113314318, 113318054, 113320422, 113320506, 113322447, 113331538, 113355935, 113356556; adenylate kinase: 113288417, 113308384, 113328362.
* AMP <=> IMP. AMP + H2O <=> IMP + Ammonia (R00181, EC 3.5.4.6). Catalysed by AMP deaminase: 113310273, 113318644, 113321805, 113331411.
* IMP <=> 1-(5'-Phosphoribosyl)-5-formamido-4-imidazolecarboxamide. IMP + H2O <=> 1-(5'-Phosphoribosyl)-5-formamido-4-imidazolecarboxamide (R01127, EC 3.5.4.10). Catalysed by phosphoribosylaminoimidazolecarboxamide formyltransferase / IMP cyclohydrolase: 113284117, 113316657.
* IMP <=> Xanthosine 5'-phosphate. IMP + NAD+ + H2O <=> Xanthosine 5'-phosphate + NADH + H+ (R01130, EC 1.1.1.205). Catalysed by IMP dehydrogenase: 113281541, 113283003, 113296758.
* Xanthosine 5'-phosphate <=> Xanthine. Xanthosine 5'-phosphate + Diphosphate <=> Xanthine + 5-Phospho-alpha-D-ribose 1-diphosphate (R02142, EC 2.4.2.8). Catalysed by hypoxanthine phosphoribosyltransferase: 113347436, 113357242.
* Xanthosine 5'-phosphate <=> Xanthosine. Xanthosine 5'-phosphate + H2O <=> Xanthosine + Orthophosphate (R02719, EC 3.1.3.5). Catalysed by 5'-nucleotidase: 113320210; 5'/3'-nucleotidase: 113295615, 113318309, 113333299.
* L-Asparagine <=> L-Aspartate. L-Asparagine + H2O <=> L-Aspartate + Ammonia (R00485, EC 3.5.1.1). Catalysed by L-asparaginase / beta-aspartyl-peptidase: 113282930, 113296701, 113327622, 113346709, 113356885.
* Sulfate <=> Adenylyl sulfate. ATP + Sulfate <=> Diphosphate + Adenylyl sulfate (R00529, EC 2.7.7.4). Catalysed by 3'-phosphoadenosine 5'-phosphosulfate synthase: 113288840, 113290015, 113342454, 113347179.
* L-Asparagine <=> L-Aspartate. ATP + L-Aspartate + L-Glutamine + H2O <=> AMP + Diphosphate + L-Asparagine + L-Glutamate (R00578, EC 6.3.5.4). Catalysed by asparagine synthase (glutamine-hydrolysing): 113277800, 113286853, 113309981, 113310290, 113324998, 113336112, 113338375.
* N-Acetylornithine <=> L-Ornithine. N-Acetylornithine + H2O <=> Acetate + L-Ornithine (R00669, EC 3.5.1.14, 3.5.1.16). Catalysed by acetylornithine deacetylase: 113297378; aminoacylase: 113283129, 113287071, 113289662, 113299177, 113299187.
* (S)-Lactate <=> Pyruvate. (S)-Lactate + NAD+ <=> Pyruvate + NADH + H+ (R00703, EC 1.1.1.27). Catalysed by L-lactate dehydrogenase: 113302402.
* Ethanol <=> Acetaldehyde. Ethanol + NADP+ <=> Acetaldehyde + NADPH + H+ (R00746, EC 1.1.1.2). Catalysed by alcohol dehydrogenase (NADP+): 113298276, 113303246, 113310344, 113310979, 113320822, 113323519.
* Ethanol <=> Acetaldehyde. Ethanol + NAD+ <=> Acetaldehyde + NADH + H+ (R00754, EC 1.1.1.1). Catalysed by alcohol dehydrogenase: 113299633, 113303476, 113335157; S-(hydroxymethyl)glutathione dehydrogenase / alcohol dehydrogenase: 113278682, 113285357, 113286744, 113286745, 113286746, 113290229, 113311956, 113311965, 113318175, 113349863; alcohol dehydrogenase class-P: 113299633, 113303476, 113335157, 113284578, 113284587, 113288398, 113288400.
* 5-Phosphoribosylamine <=> 5-Phospho-alpha-D-ribose 1-diphosphate. 5-Phosphoribosylamine + Diphosphate + L-Glutamate <=> L-Glutamine + 5-Phospho-alpha-D-ribose 1-diphosphate + H2O (R01072, EC 2.4.2.14). Catalysed by amidophosphoribosyltransferase: 113283092, 113297408, 113299801, 113301994, 113303712, 113319416.
* L-Leucine <=> 4-Methyl-2-oxopentanoate. L-Leucine + 2-Oxoglutarate <=> 4-Methyl-2-oxopentanoate + L-Glutamate (R01090, EC 2.6.1.42). Catalysed by branched-chain amino acid aminotransferase: 113283407, 113285924, 113286720, 113356601.
* Butanoyl-CoA <=> Crotonoyl-CoA. Butanoyl-CoA + FAD <=> FADH2 + Crotonoyl-CoA (R01175, EC 1.3.3.6, 1.3.8.7). Catalysed by acyl-CoA oxidase: 113287524, 113297194, 113302480, 113307828, 113313236, 113322788, 113331944, 113347505; acyl-CoA dehydrogenase: 113318151, 113348881.
* L-Asparagine <=> 3-Cyano-L-alanine. L-Asparagine <=> 3-Cyano-L-alanine + H2O (R01267, EC 3.5.5.4, 4.2.1.65). Catalysed by beta-cyano-L-alanine hydratase/nitrilase: 113309654, 113313402, 113322008, 113323580.
* Phenyllactate <=> Phenylpyruvate. Phenyllactate + NAD+ <=> Phenylpyruvate + NADH + H+ (R01370, EC 1.1.1.237). Catalysed by hydroxyphenylpyruvate reductase: 113348278, 113349087.
* Phenyllactate <=> Phenylpyruvate. Phenyllactate + NADP+ <=> Phenylpyruvate + NADPH + H+ (R01371, EC 1.1.1.237). Catalysed by hydroxyphenylpyruvate reductase: 113348278, 113349087.

This pathway is Biosynthesis of secondary metabolites - Papaver somniferum (opium poppy).
KEGG pathway psom01110
